Fatty acid synthesis in Staphylococcus aureus subsp aureus 118
Subsystem of AGORA2 Staphylococcus aureus subsp aureus 118, a genome-scale metabolic model of Staphylococcus aureus subsp aureus 118, version 2.01. It holds 124 reactions and 11 genes.

reaction | equation | compartment | EC | gene rule | PMID
3OAS2M3: 2-methylpropionyl-ACPmalonyl-[acyl-carrier-protein] C-acyltransferase (decarboxylating) | 2-methylpropionyl-ACP,isobutyryl-ACP + H+ + Malonyl-[acyl-carrier protein] → 4-methyl-3-oxo-pentanoyl-ACP + acyl carrier protein + CO2 | cytosol | 2.3.1.41 | OOI_RS0102885 and OOI_RS0102890 | -
3OAR4M5: 4-methyl-3-oxo-pentanoyl-ACPNADP+ oxidoreductase | 4-methyl-3-oxo-pentanoyl-ACP + H+ + NADPH ⇌ 4-methyl-3-hydroxy-pentanoyl-ACP + NADP+ | cytosol | 1.1.1.100 | OOI_RS0100945 | -
3OAS3M4: 3-methylbutanoyl-ACPmalonyl-[acyl-carrier-protein] C-acyltransferase (decarboxylating) | 3-methylbutanoyl-ACP,isovaleryl-ACP + H+ + Malonyl-[acyl-carrier protein] → 5-methyl-3-oxo-hexanoyl-ACP + acyl carrier protein + CO2 | cytosol | 2.3.1.41 | OOI_RS0102890 and OOI_RS0102885 | -
3OAR5M6: 5-methyl-3-oxo-hexanoyl-ACPNADP+ oxidoreductase | 5-methyl-3-oxo-hexanoyl-ACP + H+ + NADPH ⇌ 5-methyl-3-hydroxy-hexanoyl-ACP + NADP+ | cytosol | 1.1.1.100 | OOI_RS0100945 | -
3HAD5M6: 5-methyl-3-hydroxy-hexanoyl-ACP hydro-lyase | 5-methyl-3-hydroxy-hexanoyl-ACP → 5-methyl-trans-hex-2-enoyl-ACP + H2O | cytosol | 4.2.1.59 | - | -
EAR5M6x: 5-methyl-trans-hex-2-enoyl-ACPNAD+ oxidoreductase (A-specific) | 5-methyl-trans-hex-2-enoyl-ACP + H+ + NADH → 5-methyl-hexanoyl-ACP + NAD+ | cytosol | 1.3.1.9 | OOI_RS0103020 | -
3OAS5M6: 5-methyl-hexanoyl-ACPmalonyl-[acyl-carrier-protein] C-acyltransferase (decarboxylating) | 5-methyl-hexanoyl-ACP + H+ + Malonyl-[acyl-carrier protein] → 7-methyl-3-oxo-octanoyl-ACP + acyl carrier protein + CO2 | cytosol | 2.3.1.41 | OOI_RS0102885 and OOI_RS0102890 | -
3OAR7M8: 7-methyl-3-oxo-octanoyl-ACPNADP+ oxidoreductase | 7-methyl-3-oxo-octanoyl-ACP + H+ + NADPH ⇌ 7-methyl-3-hydroxy-octanoyl-ACP + NADP+ | cytosol | 1.1.1.100 | OOI_RS0100945 | -
3HAD7M8: 7-methyl-3-hydroxy-octanoyl-ACP hydro-lyase | 7-methyl-3-hydroxy-octanoyl-ACP → 7-methyl-trans-oct-2-enoyl-ACP + H2O | cytosol | 4.2.1.59 | - | -
EAR7M8x: 7-methyl-trans-oct-2-enoyl-ACPNAD+ oxidoreductase (A-specific) | 7-methyl-trans-oct-2-enoyl-ACP + H+ + NADH → 7-methyl-octanoyl-ACP + NAD+ | cytosol | 1.3.1.9 | OOI_RS0103020 | -
3OAS7M8: 7-methyl-octanoyl-ACPmalonyl-[acyl-carrier-protein] C-acyltransferase (decarboxylating) | 7-methyl-octanoyl-ACP + H+ + Malonyl-[acyl-carrier protein] → 9-methyl-3-oxo-decanoyl-ACP + acyl carrier protein + CO2 | cytosol | 2.3.1.41 | OOI_RS0102885 and OOI_RS0102890 | -
3OAR9M10: 9-methyl-3-oxo-decanoyl-ACPNADP+ oxidoreductase | 9-methyl-3-oxo-decanoyl-ACP + H+ + NADPH ⇌ 9-methyl-3-hydroxy-decanoyl-ACP + NADP+ | cytosol | 1.1.1.100 | OOI_RS0100945 | -
3HAD9M10: 9-methyl-3-hydroxy-decanoyl-ACP hydro-lyase | 9-methyl-3-hydroxy-decanoyl-ACP → 9-methyl-trans-dec-2-enoyl-ACP + H2O | cytosol | 4.2.1.59 | - | -
EAR9M10x: 9-methyl-trans-dec-2-enoyl-ACPNAD+ oxidoreductase (A-specific) | 9-methyl-trans-dec-2-enoyl-ACP + H+ + NADH → 9-methyl-decanoyl-ACP + NAD+ | cytosol | 1.3.1.9 | OOI_RS0103020 | -
3OAS9M10: 9-methyl-decanoyl-ACPmalonyl-[acyl-carrier-protein] C-acyltransferase (decarboxylating) | 9-methyl-decanoyl-ACP + H+ + Malonyl-[acyl-carrier protein] → 11-methyl-3-oxo-dodecanoyl-ACP + acyl carrier protein + CO2 | cytosol | 2.3.1.41 | OOI_RS0102885 and OOI_RS0102890 | -
3OAR11M12: 11-methyl-3-oxo-dodecanoyl-ACPNADP+ oxidoreductase | 11-methyl-3-oxo-dodecanoyl-ACP + H+ + NADPH ⇌ 11-methyl-3-hydroxy-dodecanoyl-ACP + NADP+ | cytosol | 1.1.1.100 | OOI_RS0100945 | -
3HAD11M12: 11-methyl-3-hydroxy-dodecanoyl-ACP hydro-lyase | 11-methyl-3-hydroxy-dodecanoyl-ACP → 11-methyl-trans-dodec-2-enoyl-ACP + H2O | cytosol | 4.2.1.59 | - | -
EAR11M12x: 11-methyl-trans-dodec-2-enoyl-ACPNAD+ oxidoreductase (A-specific) | 11-methyl-trans-dodec-2-enoyl-ACP + H+ + NADH → 11-methyl-dodecanoyl-ACP + NAD+ | cytosol | 1.3.1.9 | OOI_RS0103020 | -
3OAS11M12: 11-methyl-dodecanoyl-ACPmalonyl-[acyl-carrier-protein] C-acyltransferase (decarboxylating) | 11-methyl-dodecanoyl-ACP + H+ + Malonyl-[acyl-carrier protein] → 13-methyl-3-oxo-tetra-decanoyl-ACP + acyl carrier protein + CO2 | cytosol | 2.3.1.41 | OOI_RS0102885 and OOI_RS0102890 | -
3OAR13M14: 13-methyl-3-oxo-tetra-decanoyl-ACPNADP+ oxidoreductase | 13-methyl-3-oxo-tetra-decanoyl-ACP + H+ + NADPH ⇌ 13-methyl-3-hydroxy-tetra-decanoyl-ACP + NADP+ | cytosol | 1.1.1.100 | OOI_RS0100945 | -
3HAD13M14: 13-methyl-3-hydroxy-tetra-decanoyl-ACP hydro-lyase | 13-methyl-3-hydroxy-tetra-decanoyl-ACP → 13-methyl-trans-tetra-dec-2-enoyl-ACP + H2O | cytosol | 4.2.1.59 | - | -
EAR13M14x: 13-methyl-trans-tetra-dec-2-enoyl-ACPNAD+ oxidoreductase (A-specific) | 13-methyl-trans-tetra-dec-2-enoyl-ACP + H+ + NADH → 13-methyl-tetra-decanoyl-ACP + NAD+ | cytosol | 1.3.1.9 | OOI_RS0103020 | -
3OAS13M14: 13-methyl-tetra-decanoyl-ACPmalonyl-[acyl-carrier-protein] C-acyltransferase (decarboxylating) | 13-methyl-tetra-decanoyl-ACP + H+ + Malonyl-[acyl-carrier protein] → 15-methyl-3-oxo-hexa-decanoyl-ACP + acyl carrier protein + CO2 | cytosol | 2.3.1.41 | OOI_RS0102890 and OOI_RS0102885 | -
3OAR15M16: 15-methyl-3-oxo-hexa-decanoyl-ACPNADP+ oxidoreductase | 15-methyl-3-oxo-hexa-decanoyl-ACP + H+ + NADPH ⇌ 15-methyl-3-hydroxy-hexa-decanoyl-ACP + NADP+ | cytosol | 1.1.1.100 | OOI_RS0100945 | -
3HAD15M16: 15-methyl-3-hydroxy-hexa-decanoyl-ACP hydro-lyase | 15-methyl-3-hydroxy-hexa-decanoyl-ACP → 15-methyl-trans-hexa-dec-2-enoyl-ACP + H2O | cytosol | 4.2.1.59 | - | -
EAR15M16x: 15-methyl-trans-hexa-dec-2-enoyl-ACPNAD+ oxidoreductase (A-specific) | 15-methyl-trans-hexa-dec-2-enoyl-ACP + H+ + NADH → 15-methyl-hexa-decanoyl-ACP + NAD+ | cytosol | 1.3.1.9 | OOI_RS0103020 | -
3OAS4M3O6: 4-methyl-3-oxo-hexanoyl-ACPmalonyl-[acyl-carrier-protein] C-acyltransferase (decarboxylating) | 2-methylbutanoyl-ACP,2-methylbutyryl-ACP + H+ + Malonyl-[acyl-carrier protein] → 4-methyl-3-oxo-hexanoyl-ACP + acyl carrier protein + CO2 | cytosol | 2.3.1.41 | OOI_RS0102890 and OOI_RS0102885 | -
3OAR4M6: 4-methyl-3-oxo-hexanoyl-ACPNADP+ oxidoreductase | 4-methyl-3-oxo-hexanoyl-ACP + H+ + NADPH ⇌ 4-methyl-3-hydroxy-hexanoyl-ACP + NADP+ | cytosol | 1.1.1.100 | OOI_RS0100945 | -
3HAD4M6: 4-methyl-3-hydroxy-hexanoyl-ACP hydro-lyase | 4-methyl-3-hydroxy-hexanoyl-ACP → 4-methyl-trans-hex-2-enoyl-ACP + H2O | cytosol | 4.2.1.59 | - | -
EAR4M6x: 4-methyl-trans-hex-2-enoyl-ACPNAD+ oxidoreductase (A-specific) | 4-methyl-trans-hex-2-enoyl-ACP + H+ + NADH → 4-methyl-hexanoyl-ACP + NAD+ | cytosol | 1.3.1.9 | OOI_RS0103020 | -
3OAS4M6: 4-methyl-hexanoyl-ACPmalonyl-[acyl-carrier-protein] C-acyltransferase (decarboxylating) | 4-methyl-hexanoyl-ACP + H+ + Malonyl-[acyl-carrier protein] → 6-methyl-3-oxo-octanoyl-ACP + acyl carrier protein + CO2 | cytosol | 2.3.1.41 | OOI_RS0102890 and OOI_RS0102885 | -
3OAR6M8: 6-methyl-3-oxo-octanoyl-ACPNADP+ oxidoreductase | 6-methyl-3-oxo-octanoyl-ACP + H+ + NADPH ⇌ 6-methyl-3-hydroxy-octanoyl-ACP + NADP+ | cytosol | 1.1.1.100 | OOI_RS0100945 | -
3HAD6M8: 6-methyl-3-hydroxy-octanoyl-ACP hydro-lyase | 6-methyl-3-hydroxy-octanoyl-ACP → 6-methyl-trans-oct-2-enoyl-ACP + H2O | cytosol | 4.2.1.59 | - | -
EAR6M8x: 6-methyl-trans-oct-2-enoyl-ACPNAD+ oxidoreductase (A-specific) | 6-methyl-trans-oct-2-enoyl-ACP + H+ + NADH → 6-methyl-octanoyl-ACP + NAD+ | cytosol | 1.3.1.9 | OOI_RS0103020 | -
3OAS6M8: 6-methyl-octanoyl-ACPmalonyl-[acyl-carrier-protein] C-acyltransferase (decarboxylating) | 6-methyl-octanoyl-ACP + H+ + Malonyl-[acyl-carrier protein] → 8-methyl-3-oxo-decanoyl-ACP + acyl carrier protein + CO2 | cytosol | 2.3.1.41 | OOI_RS0102885 and OOI_RS0102890 | -
3OAR8M10: 8-methyl-3-oxo-decanoyl-ACPNADP+ oxidoreductase | 8-methyl-3-oxo-decanoyl-ACP + H+ + NADPH ⇌ 8-methyl-3-hydroxy-decanoyl-ACP + NADP+ | cytosol | 1.1.1.100 | OOI_RS0100945 | -
3HAD8M10: 8-methyl-3-hydroxy-decanoyl-ACP hydro-lyase | 8-methyl-3-hydroxy-decanoyl-ACP → 8-methyl-trans-dec-2-enoyl-ACP + H2O | cytosol | 4.2.1.59 | - | -
EAR8M10x: 8-methyl-trans-dec-2-enoyl-ACPNAD+ oxidoreductase (A-specific) | 8-methyl-trans-dec-2-enoyl-ACP + H+ + NADH → 8-methyl-decanoyl-ACP + NAD+ | cytosol | 1.3.1.9 | OOI_RS0103020 | -
3OAS8M10: 8-methyl-decanoyl-ACPmalonyl-[acyl-carrier-protein] C-acyltransferase (decarboxylating) | 8-methyl-decanoyl-ACP + H+ + Malonyl-[acyl-carrier protein] → 10-methyl-3-oxo-dodecanoyl-ACP + acyl carrier protein + CO2 | cytosol | 2.3.1.41 | OOI_RS0102890 and OOI_RS0102885 | -
3OAR10M12: 10-methyl-3-oxo-dodecanoyl-ACPNADP+ oxidoreductase | 10-methyl-3-oxo-dodecanoyl-ACP + H+ + NADPH ⇌ 10-methyl-3-hydroxy-dodecanoyl-ACP + NADP+ | cytosol | 1.1.1.100 | OOI_RS0100945 | -
3HAD10M12: 10-methyl-3-hydroxy-dodecanoyl-ACP hydro-lyase | 10-methyl-3-hydroxy-dodecanoyl-ACP → 10-methyl-trans-dodec-2-enoyl-ACP + H2O | cytosol | 4.2.1.59 | - | -
EAR10M12x: 10-methyl-trans-dodec-2-enoyl-ACPNAD+ oxidoreductase (A-specific) | 10-methyl-trans-dodec-2-enoyl-ACP + H+ + NADH → 10-methyl-dodecanoyl-ACP + NAD+ | cytosol | 1.3.1.9 | OOI_RS0103020 | -
3OAS10M12: 10-methyl-dodecanoyl-ACPmalonyl-[acyl-carrier-protein] C-acyltransferase (decarboxylating) | 10-methyl-dodecanoyl-ACP + H+ + Malonyl-[acyl-carrier protein] → 12-methyl-3-oxo-tetra-decanoyl-ACP + acyl carrier protein + CO2 | cytosol | 2.3.1.41 | OOI_RS0102890 and OOI_RS0102885 | -
3OAR12M14: 12-methyl-3-oxo-tetra-decanoyl-ACPNADP+ oxidoreductase | 12-methyl-3-oxo-tetra-decanoyl-ACP + H+ + NADPH ⇌ 12-methyl-3-hydroxy-tetra-decanoyl-ACP + NADP+ | cytosol | 1.1.1.100 | OOI_RS0100945 | -
3HAD12M14: 12-methyl-3-hydroxy-tetra-decanoyl-ACP hydro-lyase | 12-methyl-3-hydroxy-tetra-decanoyl-ACP → 12-methyl-trans-tetra-dec-2-enoyl-ACP + H2O | cytosol | 4.2.1.59 | - | -
EAR12M14x: 12-methyl-trans-tetra-dec-2-enoyl-ACPNAD+ oxidoreductase (A-specific) | 12-methyl-trans-tetra-dec-2-enoyl-ACP + H+ + NADH → 12-methyl-tetra-decanoyl-ACP + NAD+ | cytosol | 1.3.1.9 | OOI_RS0103020 | -
3OAS12M14: 12-methyl-tetra-decanoyl-ACPmalonyl-[acyl-carrier-protein] C-acyltransferase (decarboxylating) | 12-methyl-tetra-decanoyl-ACP + H+ + Malonyl-[acyl-carrier protein] → 14-methyl-3-oxo-hexa-decanoyl-ACP + acyl carrier protein + CO2 | cytosol | 2.3.1.41 | OOI_RS0102890 and OOI_RS0102885 | -
3OAR14M16: 14-methyl-3-oxo-hexa-decanoyl-ACPNADP+ oxidoreductase | 14-methyl-3-oxo-hexa-decanoyl-ACP + H+ + NADPH ⇌ 14-methyl-3-hydroxy-hexa-decanoyl-ACP + NADP+ | cytosol | 1.1.1.100 | OOI_RS0100945 | -
3HAD14M16: 14-methyl-3-hydroxy-hexa-decanoyl-ACP hydro-lyase | 14-methyl-3-hydroxy-hexa-decanoyl-ACP → 14-methyl-trans-hexa-dec-2-enoyl-ACP + H2O | cytosol | 4.2.1.59 | - | -
EAR14M16x: 14-methyl-trans-hexa-dec-2-enoyl-ACPNAD+ oxidoreductase (A-specific) | 14-methyl-trans-hexa-dec-2-enoyl-ACP + H+ + NADH → 14-methyl-hexa-decanoyl-ACP + NAD+ | cytosol | 1.3.1.9 | OOI_RS0103020 | -
ACOAD3rev: acyl-CoA dehydrogenase (octanoyl-CoA), reversed | H+ + NADH + trans-Oct-2-enoyl-CoA → NAD+ + Octanoyl-CoA (n-C8:0CoA) | cytosol | 1.3.8.7, 1.3.8.8 | OOI_RS0104915 or OOI_RS0106520 | -
ACOAD4rev: acyl-CoA dehydrogenase (decanoyl-CoA), reversed | trans-Dec-2-enoyl-CoA + H+ + NADH → Decanoyl-CoA (n-C10:0CoA) + NAD+ | cytosol | 1.3.8.7, 1.3.8.8 | OOI_RS0104915 or OOI_RS0106520 | -
ACOAD5rev: acyl-CoA dehydrogenase (dodecanoyl-CoA), reversed | trans-Dodec-2-enoyl-CoA + H+ + NADH → Dodecanoyl-CoA (n-C12:0CoA) + NAD+ | cytosol | 1.3.8.7, 1.3.8.8 | OOI_RS0104915 or OOI_RS0106520 | -
ACOAD6rev: acyl-CoA dehydrogenase (tetradecanoyl-CoA), reversed | H+ + NADH + trans-Tetradec-2-enoyl-CoA → NAD+ + Tetradecanoyl-CoA (n-C14:0CoA) | cytosol | 1.3.8.7, 1.3.8.8 | OOI_RS0106520 or OOI_RS0104915 | -
ACOAD7i: acyl-CoA dehydrogenase (hexadecanoyl-CoA), irreversible | H+ + trans-Hexadec-2-enoyl-CoA + NADH → NAD+ + Palmitoyl-CoA (n-C16:0CoA) | cytosol | 1.3.8.7, 1.3.8.8 | OOI_RS0106520 or OOI_RS0104915 | -
EAR10M11x: 10-methyl-trans-undec-2-enoyl-ACPNAD+ oxidoreductase (A-specific) | 10-methyl-trans-undec-2-enoyl-ACP + H+ + NADH → 10-methyl-undecanoyl-ACP + NAD+ | cytosol | 1.3.1.9 | OOI_RS0103020 | -
3OAS10M11: 10-methyl-undecanoyl-ACPmalonyl-[acyl-carrier-protein] C-acyltransferase (decarboxylating) | 10-methyl-undecanoyl-ACP + H+ + Malonyl-[acyl-carrier protein] → 12-methyl-3-oxo-tridecanoyl-ACP + acyl carrier protein + CO2 | cytosol | 2.3.1.41 | OOI_RS0102885 and OOI_RS0102890 | -
3OAR12M13: 12-methyl-3-oxo-tridecanoyl-ACPNADP+ oxidoreductase | 12-methyl-3-oxo-tridecanoyl-ACP + H+ + NADPH ⇌ 12-methyl-3-hydroxy-tridecanoyl-ACP + NADP+ | cytosol | 1.1.1.100 | OOI_RS0100945 | -
EAR12M13x: 12-methyl-trans-tridec-2-enoyl-ACPNAD+ oxidoreductase (A-specific) | 12-methyl-trans-tridec-2-enoyl-ACP + H+ + NADH → 12-methyl-tridecanoyl-ACP + NAD+ | cytosol | 1.3.1.9 | OOI_RS0103020 | -
3OAS12M13: 12-methyl-tridecanoyl-ACPmalonyl-[acyl-carrier-protein] C-acyltransferase (decarboxylating) | 12-methyl-tridecanoyl-ACP + H+ + Malonyl-[acyl-carrier protein] → 14-methyl-3-oxo-pentadecanoyl-ACP + acyl carrier protein + CO2 | cytosol | 2.3.1.41 | OOI_RS0102890 and OOI_RS0102885 | -
3OAR14M15: 14-methyl-3-oxo-pentadecanoyl-ACPNADP+ oxidoreductase | 14-methyl-3-oxo-pentadecanoyl-ACP + H+ + NADPH ⇌ 14-methyl-3-hydroxy-pentadecanoyl-ACP + NADP+ | cytosol | 1.1.1.100 | OOI_RS0100945 | -
EAR14M15x: 14-methyl-trans-pentadec-2-enoyl-ACPNAD+ oxidoreductase (A-specific) | 14-methyl-trans-pentadec-2-enoyl-ACP + H+ + NADH → 14-methyl-pentadecanoyl-ACP + NAD+ | cytosol | 1.3.1.9 | OOI_RS0103020 | -
EAR4M5x: 4-methyl-trans-pent-2-enoyl-ACPNAD+ oxidoreductase (A-specific) | 4-methyl-trans-pent-2-enoyl-ACP + H+ + NADH → 4-methyl-pentanoyl-ACP + NAD+ | cytosol | 1.3.1.9 | OOI_RS0103020 | -
3OAS4M5: 4-methyl-pentanoyl-ACPmalonyl-[acyl-carrier-protein] C-acyltransferase (decarboxylating) | 4-methyl-pentanoyl-ACP + H+ + Malonyl-[acyl-carrier protein] → 6-methyl-3-oxo-heptanoyl-ACP + acyl carrier protein + CO2 | cytosol | 2.3.1.41 | OOI_RS0102890 and OOI_RS0102885 | -
3OAR6M7: 6-methyl-3-oxo-heptanoyl-ACPNADP+ oxidoreductase | 6-methyl-3-oxo-heptanoyl-ACP + H+ + NADPH ⇌ 6-methyl-3-hydroxy-heptanoyl-ACP + NADP+ | cytosol | 1.1.1.100 | OOI_RS0100945 | -
EAR6M7x: 6-methyl-trans-hept-2-enoyl-ACPNAD+ oxidoreductase (A-specific) | 6-methyl-trans-hept-2-enoyl-ACP + H+ + NADH → 6-methyl-heptanoyl-ACP + NAD+ | cytosol | 1.3.1.9 | OOI_RS0103020 | -
3OAS6M7: 6-methyl-heptanoyl-ACPmalonyl-[acyl-carrier-protein] C-acyltransferase (decarboxylating) | 6-methyl-heptanoyl-ACP + H+ + Malonyl-[acyl-carrier protein] → 8-methyl-3-oxo-nonanoyl-ACP + acyl carrier protein + CO2 | cytosol | 2.3.1.41 | OOI_RS0102890 and OOI_RS0102885 | -
3OAR8M9: 8-methyl-3-oxo-nonanoyl-ACPNADP+ oxidoreductase | 8-methyl-3-oxo-nonanoyl-ACP + H+ + NADPH ⇌ 8-methyl-3-hydroxy-nonanoyl-ACP + NADP+ | cytosol | 1.1.1.100 | OOI_RS0100945 | -
EAR8M9x: 8-methyl-trans-non-2-enoyl-ACPNAD+ oxidoreductase (A-specific) | 8-methyl-trans-non-2-enoyl-ACP + H+ + NADH → 8-methyl-nonanoyl-ACP + NAD+ | cytosol | 1.3.1.9 | OOI_RS0103020 | -
3OAS8M9: 8-methyl-nonanoyl-ACPmalonyl-[acyl-carrier-protein] C-acyltransferase (decarboxylating) | 8-methyl-nonanoyl-ACP + H+ + Malonyl-[acyl-carrier protein] → 10-methyl-3-oxo-undecanoyl-ACP + acyl carrier protein + CO2 | cytosol | 2.3.1.41 | OOI_RS0102890 and OOI_RS0102885 | -
3OAR10M11: 10-methyl-3-oxo-undecanoyl-ACPNADP+ oxidoreductase | 10-methyl-3-oxo-undecanoyl-ACP + H+ + NADPH ⇌ 10-methyl-3-hydroxy-undecanoyl-ACP + NADP+ | cytosol | 1.1.1.100 | OOI_RS0100945 | -
ECOAH9: 2-Methylprop-2-enoyl-CoA (2-Methylbut-2-enoyl-CoA) | 2-methylcrotonoyl-CoA(4-) + H2O ⇌ (2S,3S)-3-hydroxy-2-methylbutanoyl-CoA(4-) | cytosol | 4.2.1.17 | OOI_RS0113545 | -
HACD9: 3-hydroxyacyl-CoA dehydrogenase (2-Methylacetoacetyl-CoA) | (2S,3S)-3-hydroxy-2-methylbutanoyl-CoA(4-) + NAD+ ⇌ 2-methylacetoacetyl-CoA(4-) + H+ + NADH | cytosol | 1.1.1.35 | OOI_RS0113545 and (OOI_RS0113545 or OOI_RS0101730) | -
FACOAL140i: Fatty-Acid- Coenzyme A Ligase (Tetradecanoate) | ATP + CoA + tetradecanoate (n-C14:0) → AMP + Diphosphate + Tetradecanoyl-CoA (n-C14:0CoA) | cytosol | 6.2.1.3 | OOI_RS0108430 or OOI_RS0113535 or OOI_RS0104895 | -
FACOAL160i: C160 Fatty Acid Activation | ATP + CoA + Hexadecanoate (n-C16:0) → AMP + Palmitoyl-CoA (n-C16:0CoA) + Diphosphate | cytosol | 6.2.1.3 | OOI_RS0113535 or OOI_RS0104895 or OOI_RS0108430 | -
FACOAL161: Fatty-Acid- Coenzyme A Ligase (Hexadecenoate) | ATP + CoA + Hexadecenoate (n-C16:1) ⇌ AMP + Hexadecenoyl-CoA (n-C16:1CoA) + Diphosphate | cytosol | - | OOI_RS0113535 or OOI_RS0104895 or OOI_RS0108430 | -
FACOAL180i: C180 Fatty Acid Activation | ATP + CoA + octadecanoate (n-C18:0) → AMP + Diphosphate + Stearoyl-CoA (n-C18:0CoA) | cytosol | 6.2.1.3 | OOI_RS0113535 or OOI_RS0104895 or OOI_RS0108430 | -
FACOAL181i: C181 Fatty Acid Activation | ATP + CoA + octadecenoate (n-C18:1) → AMP + Octadecenoyl-CoA (n-C18:1CoA) + Diphosphate | cytosol | 6.2.1.3 | OOI_RS0108430 or OOI_RS0104895 or OOI_RS0113535 | -
FACOALAI15: fatty-acid--CoA ligase (ANTEISO15) | ATP + CoA + Fatty acid (Anteiso-C15:0) ⇌ fa4coa,Anteiso-C15:0 CoA Anteisopentadecanoyl-CoA + AMP + Diphosphate | cytosol | 6.2.1.3 | OOI_RS0104895 or OOI_RS0113535 or OOI_RS0108430 | -
FACOALAI17: fatty-acid--CoA ligase (ANTEISO17) | ATP + CoA + Fatty acid (Anteiso-C17:0) ⇌ fa12coa,Anteiso-C17:0 CoA Anteisoheptadecanoyl-CoA + AMP + Diphosphate | cytosol | 6.2.1.3 | OOI_RS0113535 or OOI_RS0104895 or OOI_RS0108430 | -
FACOALI14: fatty-acid--CoA ligase (ISO14) | ATP + CoA + Fatty acid (Iso-C14:0) ⇌ AMP + fa1coa,Iso-C14:0 CoA Isotetradecanoyl-CoA + Diphosphate | cytosol | 6.2.1.3 | OOI_RS0108430 or OOI_RS0104895 or OOI_RS0113535 | -
FACOALI15: fatty-acid--CoA ligase (ISO15) | ATP + CoA + Fatty acid (Iso-C15:0) ⇌ AMP + fa3coa,Iso-C15:0 CoA Isopentadecanoyl-CoA + Diphosphate | cytosol | 6.2.1.3 | OOI_RS0108430 or OOI_RS0113535 or OOI_RS0104895 | -
FACOALI16: fatty-acid--CoA ligase (ISO16) | ATP + CoA + Fatty acid (iso-C16:0) ⇌ AMP + fa6coa,Iso-C16:0 CoA Isohexadecanoyl-CoA + Diphosphate | cytosol | 6.2.1.3 | OOI_RS0108430 or OOI_RS0104895 or OOI_RS0113535 | -
FACOALI17: fatty-acid--CoA ligase (ISO17) | ATP + CoA + Fatty acid (Iso-C17:0) ⇌ AMP + fa11coa, Iso-C17:0 CoA Isoheptadecanoyl-CoA + Diphosphate | cytosol | 6.2.1.3 | OOI_RS0108430 or OOI_RS0113535 or OOI_RS0104895 | -
HACD1: 3-hydroxyacyl-CoA dehydrogenase (acetoacetyl-CoA) | Acetoacetyl-CoA + H+ + NADH ⇌ (S)-3-hydroxybutanoyl-CoA(4-) + NAD+ | cytosol | 1.1.1.35 | (OOI_RS0113545 or OOI_RS0101730) and OOI_RS0113545 | -
HACD2: 3-hydroxyacyl-CoA dehydrogenase (3-oxohexanoyl-CoA) | 3-Oxohexanoyl-CoA + H+ + NADH ⇌ (S)-3-Hydroxyhexanoyl-CoA + NAD+ | cytosol | 1.1.1.35 | (OOI_RS0101730 or OOI_RS0113545) and OOI_RS0113545 | -
HACD3: 3-hydroxyacyl-CoA dehydrogenase (3-oxooctanoyl-CoA) | 3-Oxooctanoyl-CoA + H+ + NADH ⇌ (S)-3-Hydroxyoctanoyl-CoA + NAD+ | cytosol | 1.1.1.35 | OOI_RS0113545 and (OOI_RS0101730 or OOI_RS0113545) | -
HACD4: 3-hydroxyacyl-CoA dehydrogenase (3-oxodecanoyl-CoA) | 3-Oxodecanoyl-CoA + H+ + NADH ⇌ (S)-3-Hydroxydecanoyl-CoA + NAD+ | cytosol | 1.1.1.35 | (OOI_RS0101730 or OOI_RS0113545) and OOI_RS0113545 | -
HACD5: 3-hydroxyacyl-CoA dehydrogenase (3-oxododecanoyl-CoA) | 3-Oxododecanoyl-CoA + H+ + NADH ⇌ (S)-3-Hydroxydodecanoyl-CoA + NAD+ | cytosol | 1.1.1.35 | (OOI_RS0113545 or OOI_RS0101730) and OOI_RS0113545 | -
HACD6: 3-hydroxyacyl-CoA dehydrogenase (3-oxotetradecanoyl-CoA) | 3-Oxotetradecanoyl-CoA + H+ + NADH ⇌ (S)-3-Hydroxytetradecanoyl-CoA + NAD+ | cytosol | 1.1.1.35 | OOI_RS0113545 and (OOI_RS0101730 or OOI_RS0113545) | -
HACD7: 3-hydroxyacyl-CoA dehydrogenase (3-oxohexadecanoyl-CoA) | 3-oxopalmitoyl-CoA(4-) + H+ + NADH ⇌ (S)-3-Hydroxyhexadecanoyl-CoA + NAD+ | cytosol | 1.1.1.35 | OOI_RS0113545 and (OOI_RS0113545 or OOI_RS0101730) | -
HADPCOADH3: 3-hydroxyadipyl-CoA dehydrogenase (NADH) | (3S)-3-Hydroxyadipyl-CoA + NAD+ → H+ + NADH + 3-Oxoadipyl-CoA | cytosol | 1.1.1.35 | OOI_RS0113545 and (OOI_RS0113545 or OOI_RS0101730) | -
KAS14: beta-ketoacyl-ACP synthase | Acetyl-ACP + H+ + Malonyl-[acyl-carrier protein] → acyl carrier protein + Acetoacetyl-ACP + CO2 | cytosol | 2.3.1.41 | OOI_RS0102885 and OOI_RS0102890 | -
3OAR40: 3-oxoacyl-[acyl-carrier-protein] reductase (n-C4:0) | Acetoacetyl-ACP + H+ + NADPH ⇌ (3R)-3-Hydroxyacyl-[acyl-carrier protein] + NADP+ | cytosol | 1.1.1.100 | OOI_RS0100945 | -
3HAD40: 3-hydroxyacyl-[acyl-carrier-protein] dehydratase (n-C4:0) | (3R)-3-Hydroxyacyl-[acyl-carrier protein] → But-2-enoyl-[acyl-carrier protein] + H2O | cytosol | 4.2.1.59 | - | -
EAR40x: enoyl-[acyl-carrier-protein] reductase (NADH) (n-C4:0) | But-2-enoyl-[acyl-carrier protein] + H+ + NADH → Butyryl-ACP (n-C4:0ACP) + NAD+ | cytosol | 1.3.1.9 | OOI_RS0103020 | -
3OAS60: 3-oxoacyl-[acyl-carrier-protein] synthase (n-C6:0) | Butyryl-ACP (n-C4:0ACP) + H+ + Malonyl-[acyl-carrier protein] → 3-Oxohexanoyl-[acyl-carrier protein] + acyl carrier protein + CO2 | cytosol | 2.3.1.41 | OOI_RS0102885 and OOI_RS0102890 | -
3OAR60: 3-oxoacyl-[acyl-carrier-protein] reductase (n-C6:0) | 3-Oxohexanoyl-[acyl-carrier protein] + H+ + NADPH ⇌ (R)-3-Hydroxyhexanoyl-[acyl-carrier protein] + NADP+ | cytosol | 1.1.1.100 | OOI_RS0100945 | -
3HAD60: 3-hydroxyacyl-[acyl-carrier-protein] dehydratase (n-C6:0) | (R)-3-Hydroxyhexanoyl-[acyl-carrier protein] → H2O + trans-Hex-2-enoyl-[acyl-carrier protein] | cytosol | 4.2.1.59 | - | -
EAR60x: enoyl-[acyl-carrier-protein] reductase (NADH) (n-C6:0) | H+ + NADH + trans-Hex-2-enoyl-[acyl-carrier protein] → Hexanoyl-ACP (n-C6:0ACP) + NAD+ | cytosol | 1.3.1.9 | OOI_RS0103020 | -
3OAS80: 3-oxoacyl-[acyl-carrier-protein] synthase (n-C8:0) | H+ + Hexanoyl-ACP (n-C6:0ACP) + Malonyl-[acyl-carrier protein] → 3-Oxooctanoyl-[acyl-carrier protein] + acyl carrier protein + CO2 | cytosol | 2.3.1.41 | OOI_RS0102890 and OOI_RS0102885 | -
3OAR80: 3-oxoacyl-[acyl-carrier-protein] reductase (n-C8:0) | 3-Oxooctanoyl-[acyl-carrier protein] + H+ + NADPH ⇌ (R)-3-Hydroxyoctanoyl-[acyl-carrier protein] + NADP+ | cytosol | 1.1.1.100 | OOI_RS0100945 | -
3HAD80: 3-hydroxyacyl-[acyl-carrier-protein] dehydratase (n-C8:0) | (R)-3-Hydroxyoctanoyl-[acyl-carrier protein] → H2O + trans-Oct-2-enoyl-[acyl-carrier protein] | cytosol | 4.2.1.59 | - | -
EAR80x: enoyl-[acyl-carrier-protein] reductase (NADH) (n-C8:0) | H+ + NADH + trans-Oct-2-enoyl-[acyl-carrier protein] → NAD+ + Octanoyl-ACP (n-C8:0ACP) | cytosol | 1.3.1.9 | OOI_RS0103020 | -
3OAS100: 3-oxoacyl-[acyl-carrier-protein] synthase (n-C10:0) | H+ + Malonyl-[acyl-carrier protein] + Octanoyl-ACP (n-C8:0ACP) → 3-Oxodecanoyl-[acyl-carrier protein] + acyl carrier protein + CO2 | cytosol | 2.3.1.41 | OOI_RS0102885 and OOI_RS0102890 | -
3OAR100: 3-oxoacyl-[acyl-carrier-protein] reductase (n-C10:0) | 3-Oxodecanoyl-[acyl-carrier protein] + H+ + NADPH ⇌ (R)-3-Hydroxydecanoyl-[acyl-carrier protein] + NADP+ | cytosol | 1.1.1.100 | OOI_RS0100945 | -
3HAD100: 3-hydroxyacyl-[acyl-carrier-protein] dehydratase (n-C10:0) | (R)-3-Hydroxydecanoyl-[acyl-carrier protein] → H2O + trans-Dec-2-enoyl-[acyl-carrier protein] | cytosol | 4.2.1.59 | - | -
EAR100x: enoyl-[acyl-carrier-protein] reductase (NADH) (n-C10:0) | H+ + NADH + trans-Dec-2-enoyl-[acyl-carrier protein] → Decanoyl-ACP (n-C10:0ACP) + NAD+ | cytosol | 1.3.1.9 | OOI_RS0103020 | -
3OAS120: 3-oxoacyl-[acyl-carrier-protein] synthase (n-C12:0) | Decanoyl-ACP (n-C10:0ACP) + H+ + Malonyl-[acyl-carrier protein] → 3-Oxododecanoyl-[acyl-carrier protein] + acyl carrier protein + CO2 | cytosol | 2.3.1.41 | OOI_RS0102890 and OOI_RS0102885 | -
3OAR120: 3-oxoacyl-[acyl-carrier-protein] reductase (n-C12:0) | 3-Oxododecanoyl-[acyl-carrier protein] + H+ + NADPH ⇌ (R)-3-Hydroxydodecanoyl-[acyl-carrier protein] + NADP+ | cytosol | 1.1.1.100 | OOI_RS0100945 | -
3HAD120: 3-hydroxyacyl-[acyl-carrier-protein] dehydratase (n-C12:0) | (R)-3-Hydroxydodecanoyl-[acyl-carrier protein] → H2O + trans-Dodec-2-enoyl-[acyl-carrier protein] | cytosol | 4.2.1.59 | - | -
EAR120x: enoyl-[acyl-carrier-protein] reductase (NADH) (n-C12:0) | H+ + NADH + trans-Dodec-2-enoyl-[acyl-carrier protein] → Dodecanoyl-ACP (n-C12:0ACP) + NAD+ | cytosol | 1.3.1.9 | OOI_RS0103020 | -
3OAS140: 3-oxoacyl-[acyl-carrier-protein] synthase (n-C14:0) | Dodecanoyl-ACP (n-C12:0ACP) + H+ + Malonyl-[acyl-carrier protein] → 3-Oxotetradecanoyl-[acyl-carrier protein] + acyl carrier protein + CO2 | cytosol | 2.3.1.41 | OOI_RS0102885 and OOI_RS0102890 | -
3OAR140: 3-oxoacyl-[acyl-carrier-protein] reductase (n-C14:0) | 3-Oxotetradecanoyl-[acyl-carrier protein] + H+ + NADPH ⇌ (R)-3-Hydroxytetradecanoyl-[acyl-carrier protein] + NADP+ | cytosol | 1.1.1.100 | OOI_RS0100945 | -
3HAD140: 3-hydroxyacyl-[acyl-carrier-protein] dehydratase (n-C14:0) | (R)-3-Hydroxytetradecanoyl-[acyl-carrier protein] → H2O + trans-Tetradec-2-enoyl-[acyl-carrier protein] | cytosol | 4.2.1.59 | - | -
EAR140x: enoyl-[acyl-carrier-protein] reductase (NADH) (n-C14:0) | H+ + NADH + trans-Tetradec-2-enoyl-[acyl-carrier protein] → Myristoyl-ACP (n-C14:0ACP) + NAD+ | cytosol | 1.3.1.9 | OOI_RS0103020 | -
3OAS160: 3-oxoacyl-[acyl-carrier-protein] synthase (n-C16:0) | H+ + Malonyl-[acyl-carrier protein] + Myristoyl-ACP (n-C14:0ACP) → 3-Oxohexadecanoyl-[acyl-carrier protein] + acyl carrier protein + CO2 | cytosol | 2.3.1.41 | OOI_RS0102890 and OOI_RS0102885 | -
3OAR160: 3-oxoacyl-[acyl-carrier-protein] reductase (n-C16:0) | 3-Oxohexadecanoyl-[acyl-carrier protein] + H+ + NADPH ⇌ R-3-hydroxypalmitoyl-[acyl-carrier protein] + NADP+ | cytosol | 1.1.1.100 | OOI_RS0100945 | -
3HAD160: 3-hydroxyacyl-[acyl-carrier-protein] dehydratase (n-C16:0) | R-3-hydroxypalmitoyl-[acyl-carrier protein] → H2O + trans-Hexadec-2-enoyl-[acyl-carrier protein] | cytosol | 4.2.1.59 | - | -
EAR160x: enoyl-[acyl-carrier-protein] reductase (NADH) (n-C16:0) | H+ + NADH + trans-Hexadec-2-enoyl-[acyl-carrier protein] → NAD+ + Palmitoyl-ACP (n-C16:0ACP) | cytosol | 1.3.1.9 | OOI_RS0103020 | -
3OAS180: 3-oxoacyl-[acyl-carrier-protein] synthase (n-C18:0) | H+ + Malonyl-[acyl-carrier protein] + Palmitoyl-ACP (n-C16:0ACP) → 3-Oxooctadecanoyl-[acyl-carrier protein] + acyl carrier protein + CO2 | cytosol | 2.3.1.41 | OOI_RS0102890 and OOI_RS0102885 | -
3OAR180: 3-oxoacyl-[acyl-carrier-protein] reductase (n-C18:0) | 3-Oxooctadecanoyl-[acyl-carrier protein] + H+ + NADPH ⇌ (R)-3-Hydroxyoctadecanoyl-[acyl-carrier protein] + NADP+ | cytosol | 1.1.1.100 | OOI_RS0100945 | -
3HAD180: 3-hydroxyacyl-[acyl-carrier-protein] dehydratase (n-C18:0) | (R)-3-Hydroxyoctadecanoyl-[acyl-carrier protein] → H2O + trans-octadec-2-enoyl-[acyl-carrier protein] | cytosol | 4.2.1.59 | - | -
EAR180x: enoyl-[acyl-carrier-protein] reductase (NADH) (n-C18:0) | H+ + NADH + trans-octadec-2-enoyl-[acyl-carrier protein] → NAD+ + Octadecanoyl-ACP (n-C18:0ACP) | cytosol | 1.3.1.9 | OOI_RS0103020 | -